One subsystem of 657316.3 (emmamglass/PATHGENN), a genome-scale metabolic model of Megamonas hypermegale ART12/1: 16 reactions and 8 genes.
The model file names no subsystems; reactions are grouped by the subsystem or pathway that their identifiers have in BiGG, VMH, KEGG or MetaCyc, so a group may be only a fragment of its pathway.
Gene identifiers with a prefix, such as mhg:MHY_03060, appear to be sequence matches in KEGG and can belong to other species.

reaction | equation | compartment | EC | gene rule | PMID
(R)-2-Methylmalate Hydro-Lyase | D-Citramalate <-> H2O + Citraconate | cytosol | 4.2.1.35 | mhg:MHY_03060 or mhg:MHY_03070 | -
2-methylmaleate hydratase | Citraconate + H2O <-> D-erythro-3-Methylmalate | cytosol | - | mhg:MHY_03060 or mhg:MHY_03070 | -
(2R,3S)-3-methylmalate:NAD+ oxidoreductase | NAD + D-erythro-3-Methylmalate -> NADH + CO2 + 2-Oxobutyrate | cytosol | 1.1.1.85 | mfun:GXM21_11460 | -
Acetolactate Synthase | Pyruvate + H+ + 2-Oxobutyrate <-> CO2 + 2-Aceto-2-hydroxybutanoate | cytosol | 2.2.1.6 | mhg:MHY_23730 or mhg:MHY_23720 | -
(S)-2-Aceto-2-hydroxybutanoate:NADP+ oxidoreductase (isomerizing) | 2-Aceto-2-hydroxybutanoate <-> (R)-3-Hydroxy-3-methyl-2-oxopentanoate | cytosol | 1.1.1.86, 5.4.99.3 | mhg:MHY_23740 | -
(R)-2,3-Dihydroxy-3-methylpentanoate:NADP+ oxidoreductase | NADP + 2,3-Dihydroxy-3-methylvalerate <-> NADPH + H+ + (R)-3-Hydroxy-3-methyl-2-oxopentanoate | cytosol | 1.1.1.86 | mhg:MHY_23740 | -
Isopropylmalate Isomerase | 3-Isopropylmalate <-> H2O + 2-Isopropylmaleate | cytosol | 4.2.1.33 | mhg:MHY_03060 or mhg:MHY_03070 | -
Isopropylmalate Isomerase | 2-Isopropylmalate <-> 2-Isopropylmaleate + H2O | cytosol | 4.2.1.33 | mhg:MHY_03060 or mhg:MHY_03070 | -
Dihydroxy-Acid Dehydratase | 2,3-Dihydroxy-3-methylvalerate -> H2O + 3MOP | cytosol | 4.2.1.9 | mhg:MHY_03040 | -
(R)-2,3-Dihydroxy-3-methylbutanoate:NADP+ oxidoreductase | NADP + 2,3-Dihydroxy-isovalerate <-> NADPH + H+ + 2-Oxo-3-hydroxyisovalerate | cytosol | 1.1.1.86 | mhg:MHY_23740 | -
(S)-2-Acetolactate methylmutase | (2S)-2-hydroxy-2-methyl-3-oxobutanoate <-> 2-Oxo-3-hydroxyisovalerate | cytosol | 1.1.1.86, 5.4.99.3 | mhg:MHY_23740 | -
(2R,3S)-3-isopropylmalate:NAD+ oxidoreductase | NAD + 3-Isopropylmalate <-> 2-isopropyl-3-oxosuccinate + NADH + H+ | cytosol | 1.1.1.85 | mfun:GXM21_11460 | -
(S)-2-acetolactate pyruvate-lyase (carboxylating) | 2 Pyruvate + H+ -> CO2 + (2S)-2-hydroxy-2-methyl-3-oxobutanoate | cytosol | 2.2.1.6, 4.1.3.18 | mhg:MHY_23730 or mhg:MHY_23720 | -
(R)-2,3-Dihydroxy-3-methylbutanoate:NADP+ oxidoreductase (isomerizing) | (2S)-2-hydroxy-2-methyl-3-oxobutanoate + NADPH + H+ <-> NADP + (2R)-2,3-dihydroxy-3-methylbutanoate | cytosol | 1.1.1.86 | mhg:MHY_23740 | -
(R)-2,3-Dihydroxy-3-methylbutanoate hydro-lyase | (2R)-2,3-dihydroxy-3-methylbutanoate -> H2O + 3-Methyl-2-oxobutanoate | cytosol | 4.2.1.9 | mhg:MHY_03040 | -
2-Isopropylmalate Synthase | Acetyl-CoA + 3-Methyl-2-oxobutanoate + H2O -> CoA + H+ + 2-Isopropylmalate | cytosol | 2.3.3.13, 4.1.3.12 | mhg:MHY_03050 | -

Genes: mhg:MHY_03060, mhg:MHY_03070, mhg:MHY_03050, mhg:MHY_03040, mhg:MHY_23740, mfun:GXM21_11460, mhg:MHY_23730, mhg:MHY_23720

Subsystem: Valine, leucine and isoleucine biosynthesis